Pseudomonas_E_qingdaonensis_S5_bc5_testmultiplegenomes (TheMEMOLab/SalmonMicrobialGenomeAtlas_SMGA): Glycine, serine, alanine, and threonine metabolism
Organism: an organism or community that the file does not name
25 reactions and 53 genes.

reaction | equation | compartment | EC | gene rule | PMID
AACTOOR: Aminoacetone:Oxygen Oxidoreductase (Deaminating) (Flavin-Containing) | ammonioacetone + Water + O2 => Hydrogen peroxide + methylglyoxal + Ammonium | cytosol | 1.4.3.21, 1.4.3.4, 1.4.3.6 | Pseudomonas_E_qingdaonensis_S5_bc5__testmultiplegenomes.RAST.CDS.5759 or Pseudomonas_E_qingdaonensis_S5_bc5__testmultiplegenomes.RAST.CDS.1525 | -
ASPKi: aspartate kinase, irreversible | L-aspartate + ATP => 4-Phospho-L-aspartate + ADP | cytosol | - | Pseudomonas_E_qingdaonensis_S5_bc5__testmultiplegenomes.RAST.CDS.857 | -
ASAD: aspartate-semialdehyde dehydrogenase | L-Aspartate 4-semialdehyde + Nicotinamide adenine dinucleotide phosphate + hydrogenphosphate <=> 4-Phospho-L-aspartate + proton + Nicotinamide adenine dinucleotide phosphate - reduced | cytosol | 1.2.1.11 | Pseudomonas_E_qingdaonensis_S5_bc5__testmultiplegenomes.RAST.CDS.3666 or Pseudomonas_E_qingdaonensis_S5_bc5__testmultiplegenomes.RAST.CDS.3300 | -
CHOLD: choline dehydrogenase | Choline + Nicotinamide adenine dinucleotide => betaine aldehyde + proton + Nicotinamide adenine dinucleotide - reduced | cytosol | 1.1.1, 1.1.1.1 | Pseudomonas_E_qingdaonensis_S5_bc5__testmultiplegenomes.RAST.CDS.4765 or (Pseudomonas_E_qingdaonensis_S5_bc5__testmultiplegenomes.RAST.CDS.2409 or Pseudomonas_E_qingdaonensis_S5_bc5__testmultiplegenomes.RAST.CDS.1337 or Pseudomonas_E_qingdaonensis_S5_bc5__testmultiplegenomes.RAST.CDS.2201 or Pseudomonas_E_qingdaonensis_S5_bc5__testmultiplegenomes.RAST.CDS.1338 or Pseudomonas_E_qingdaonensis_S5_bc5__testmultiplegenomes.RAST.CDS.1980 or Pseudomonas_E_qingdaonensis_S5_bc5__testmultiplegenomes.RAST.CDS.4326 or Pseudomonas_E_qingdaonensis_S5_bc5__testmultiplegenomes.RAST.CDS.1484) | -
BETALDHx: betaine-aldehyde dehydrogenase | betaine aldehyde + Water + Nicotinamide adenine dinucleotide => glycine betaine + 2 proton + Nicotinamide adenine dinucleotide - reduced | cytosol | 1.2.1.8 | Pseudomonas_E_qingdaonensis_S5_bc5__testmultiplegenomes.RAST.CDS.4764 | -
BETALDHy: betaine-aldehyde dehydrogenase | betaine aldehyde + Water + Nicotinamide adenine dinucleotide phosphate => glycine betaine + 2 proton + Nicotinamide adenine dinucleotide phosphate - reduced | cytosol | 1.2.1.8 | Pseudomonas_E_qingdaonensis_S5_bc5__testmultiplegenomes.RAST.CDS.4764 | -
D_PROHOX: pro-D[c]:oxygen oxidoreductase (deaminating) | O2 + D-proline => 1-pyrroline-2-carboxylate + Hydrogen peroxide + proton | cytosol | - | Pseudomonas_E_qingdaonensis_S5_bc5__testmultiplegenomes.RAST.CDS.2715 or Pseudomonas_E_qingdaonensis_S5_bc5__testmultiplegenomes.RAST.CDS.2714 | -
GLYD: glycerate dehydrogenase | proton + 3-hydroxypyruvate + Nicotinamide adenine dinucleotide - reduced <=> D-glycerate + Nicotinamide adenine dinucleotide | cytosol | - | Pseudomonas_E_qingdaonensis_S5_bc5__testmultiplegenomes.RAST.CDS.4113 or Pseudomonas_E_qingdaonensis_S5_bc5__testmultiplegenomes.RAST.CDS.6276 | -
GLYDy: Glycerate dehydrogenase (NADP) | proton + 3-hydroxypyruvate + Nicotinamide adenine dinucleotide phosphate - reduced <=> D-glycerate + Nicotinamide adenine dinucleotide phosphate | cytosol | - | Pseudomonas_E_qingdaonensis_S5_bc5__testmultiplegenomes.RAST.CDS.4113 | -
HSDx: homoserine dehydrogenase (NADH) | L-homoserine + Nicotinamide adenine dinucleotide <=> L-Aspartate 4-semialdehyde + proton + Nicotinamide adenine dinucleotide - reduced | cytosol | - | Pseudomonas_E_qingdaonensis_S5_bc5__testmultiplegenomes.RAST.CDS.376 | -
HSDy: homoserine dehydrogenase (NADPH) | L-homoserine + Nicotinamide adenine dinucleotide phosphate <=> L-Aspartate 4-semialdehyde + proton + Nicotinamide adenine dinucleotide phosphate - reduced | cytosol | 1.1.1.3 | Pseudomonas_E_qingdaonensis_S5_bc5__testmultiplegenomes.RAST.CDS.376 | -
HSK: homoserine kinase | ATP + L-homoserine => ADP + proton + O-phosphonato-L-homoserine(2-) | cytosol | 2.7.1.39 | Pseudomonas_E_qingdaonensis_S5_bc5__testmultiplegenomes.RAST.CDS.5378 or Pseudomonas_E_qingdaonensis_S5_bc5__testmultiplegenomes.RAST.CDS.1257 | -
THRS: Threonine Synthase | Water + O-phosphonato-L-homoserine(2-) => hydrogenphosphate + L-threonine | cytosol | 4.2.3.1 | Pseudomonas_E_qingdaonensis_S5_bc5__testmultiplegenomes.RAST.CDS.377 or Pseudomonas_E_qingdaonensis_S5_bc5__testmultiplegenomes.RAST.CDS.378 | -
THRAr: Threonine Aldolase | L-threonine <=> Acetaldehyde + Glycine | cytosol | - | Pseudomonas_E_qingdaonensis_S5_bc5__testmultiplegenomes.RAST.CDS.4725 | -
GCCa: glycine-cleavage complex | Glycine + proton + Lipoylprotein => S-Aminomethyldihydrolipoylprotein + Carbon dioxide | cytosol | 1.4.4.2 | Pseudomonas_E_qingdaonensis_S5_bc5__testmultiplegenomes.RAST.CDS.4913 or Pseudomonas_E_qingdaonensis_S5_bc5__testmultiplegenomes.RAST.CDS.256 | -
GCCb: glycine cleavage complex | S-Aminomethyldihydrolipoylprotein + 5,6,7,8-Tetrahydrofolate => Dihydrolipolprotein + 5,10-Methylenetetrahydrofolate + Ammonium | cytosol | 2.1.2.10 | (Pseudomonas_E_qingdaonensis_S5_bc5__testmultiplegenomes.RAST.CDS.254 or Pseudomonas_E_qingdaonensis_S5_bc5__testmultiplegenomes.RAST.CDS.4915) and (Pseudomonas_E_qingdaonensis_S5_bc5__testmultiplegenomes.RAST.CDS.4914 or Pseudomonas_E_qingdaonensis_S5_bc5__testmultiplegenomes.RAST.CDS.257) | -
GCCc: glycine-cleavage complex | Dihydrolipolprotein + Nicotinamide adenine dinucleotide => proton + Lipoylprotein + Nicotinamide adenine dinucleotide - reduced | cytosol | 1.8.1.4 | Pseudomonas_E_qingdaonensis_S5_bc5__testmultiplegenomes.RAST.CDS.5152 | -
GHMT2r: Glycine Hydroxymethyltransferase, Reversible | L-serine + 5,6,7,8-Tetrahydrofolate <=> Glycine + Water + 5,10-Methylenetetrahydrofolate | cytosol | 2.1.2.1 | Pseudomonas_E_qingdaonensis_S5_bc5__testmultiplegenomes.RAST.CDS.6135 or Pseudomonas_E_qingdaonensis_S5_bc5__testmultiplegenomes.RAST.CDS.6137 or Pseudomonas_E_qingdaonensis_S5_bc5__testmultiplegenomes.RAST.CDS.4723 or Pseudomonas_E_qingdaonensis_S5_bc5__testmultiplegenomes.RAST.CDS.6136 | -
THRD_L: L-Threonine Deaminase | L-threonine => 2-Oxobutanoate + Ammonium | cytosol | 4.3.1.19 | Pseudomonas_E_qingdaonensis_S5_bc5__testmultiplegenomes.RAST.CDS.2033 or (Pseudomonas_E_qingdaonensis_S5_bc5__testmultiplegenomes.RAST.CDS.2202 or Pseudomonas_E_qingdaonensis_S5_bc5__testmultiplegenomes.RAST.CDS.4869 or Pseudomonas_E_qingdaonensis_S5_bc5__testmultiplegenomes.RAST.CDS.4870) | -
PGCDr: 3-Phospho-D-glycerateNAD+ 2-oxidoreductase | 3-Phospho-D-glycerate + Nicotinamide adenine dinucleotide <=> 3-phosphonatooxypyruvate(3-) + proton + Nicotinamide adenine dinucleotide - reduced | cytosol | - | Pseudomonas_E_qingdaonensis_S5_bc5__testmultiplegenomes.RAST.CDS.5417 or Pseudomonas_E_qingdaonensis_S5_bc5__testmultiplegenomes.RAST.CDS.4878 or Pseudomonas_E_qingdaonensis_S5_bc5__testmultiplegenomes.RAST.CDS.973 or Pseudomonas_E_qingdaonensis_S5_bc5__testmultiplegenomes.RAST.CDS.701 | -
PSERT: Phosphoserine Transaminase | 3-phosphonatooxypyruvate(3-) + L-glutamate => 2-Oxoglutarate + O-Phospho-L-serine | cytosol | 2.6.1.52 | Pseudomonas_E_qingdaonensis_S5_bc5__testmultiplegenomes.RAST.CDS.3478 or Pseudomonas_E_qingdaonensis_S5_bc5__testmultiplegenomes.RAST.CDS.3479 | -
PSP_L: Phosphoserine Phosphatase (L-Serine) | Water + O-Phospho-L-serine => hydrogenphosphate + L-serine | cytosol | 3.1.3.3 | Pseudomonas_E_qingdaonensis_S5_bc5__testmultiplegenomes.RAST.CDS.3531 or Pseudomonas_E_qingdaonensis_S5_bc5__testmultiplegenomes.RAST.CDS.4867 or Pseudomonas_E_qingdaonensis_S5_bc5__testmultiplegenomes.RAST.CDS.5856 or Pseudomonas_E_qingdaonensis_S5_bc5__testmultiplegenomes.RAST.CDS.1257 | -
SARCOX: sarcosine oxidase | Water + O2 + Sarcosine => formaldehyde + Glycine + Hydrogen peroxide | cytosol | 1.5.3.1 | Pseudomonas_E_qingdaonensis_S5_bc5__testmultiplegenomes.RAST.CDS.4721 or (Pseudomonas_E_qingdaonensis_S5_bc5__testmultiplegenomes.RAST.CDS.4722 and Pseudomonas_E_qingdaonensis_S5_bc5__testmultiplegenomes.RAST.CDS.4720) or Pseudomonas_E_qingdaonensis_S5_bc5__testmultiplegenomes.RAST.CDS.4719 | -
SERD_D: d_Serine deaminase | D-serine => Ammonium + Pyruvate | cytosol | 4.3.1.18 | Pseudomonas_E_qingdaonensis_S5_bc5__testmultiplegenomes.RAST.CDS.2266 | -
THRA2i: L-allo-Threonine Aldolase | L-Allo-threonine => Acetaldehyde + Glycine | cytosol | - | Pseudomonas_E_qingdaonensis_S5_bc5__testmultiplegenomes.RAST.CDS.4725 | -

Genes: Pseudomonas_E_qingdaonensis_S5_bc5__testmultiplegenomes.RAST.CDS.5759, Pseudomonas_E_qingdaonensis_S5_bc5__testmultiplegenomes.RAST.CDS.1525, Pseudomonas_E_qingdaonensis_S5_bc5__testmultiplegenomes.RAST.CDS.3666, Pseudomonas_E_qingdaonensis_S5_bc5__testmultiplegenomes.RAST.CDS.3300, Pseudomonas_E_qingdaonensis_S5_bc5__testmultiplegenomes.RAST.CDS.857, Pseudomonas_E_qingdaonensis_S5_bc5__testmultiplegenomes.RAST.CDS.4764, Pseudomonas_E_qingdaonensis_S5_bc5__testmultiplegenomes.RAST.CDS.4765, Pseudomonas_E_qingdaonensis_S5_bc5__testmultiplegenomes.RAST.CDS.2409, Pseudomonas_E_qingdaonensis_S5_bc5__testmultiplegenomes.RAST.CDS.1337, Pseudomonas_E_qingdaonensis_S5_bc5__testmultiplegenomes.RAST.CDS.2201, Pseudomonas_E_qingdaonensis_S5_bc5__testmultiplegenomes.RAST.CDS.1338, Pseudomonas_E_qingdaonensis_S5_bc5__testmultiplegenomes.RAST.CDS.1980, Pseudomonas_E_qingdaonensis_S5_bc5__testmultiplegenomes.RAST.CDS.4326, Pseudomonas_E_qingdaonensis_S5_bc5__testmultiplegenomes.RAST.CDS.1484, Pseudomonas_E_qingdaonensis_S5_bc5__testmultiplegenomes.RAST.CDS.2715, Pseudomonas_E_qingdaonensis_S5_bc5__testmultiplegenomes.RAST.CDS.2714, Pseudomonas_E_qingdaonensis_S5_bc5__testmultiplegenomes.RAST.CDS.4913, Pseudomonas_E_qingdaonensis_S5_bc5__testmultiplegenomes.RAST.CDS.256, Pseudomonas_E_qingdaonensis_S5_bc5__testmultiplegenomes.RAST.CDS.254, Pseudomonas_E_qingdaonensis_S5_bc5__testmultiplegenomes.RAST.CDS.4915, Pseudomonas_E_qingdaonensis_S5_bc5__testmultiplegenomes.RAST.CDS.4914, Pseudomonas_E_qingdaonensis_S5_bc5__testmultiplegenomes.RAST.CDS.257, Pseudomonas_E_qingdaonensis_S5_bc5__testmultiplegenomes.RAST.CDS.5152, Pseudomonas_E_qingdaonensis_S5_bc5__testmultiplegenomes.RAST.CDS.6135, Pseudomonas_E_qingdaonensis_S5_bc5__testmultiplegenomes.RAST.CDS.6137, Pseudomonas_E_qingdaonensis_S5_bc5__testmultiplegenomes.RAST.CDS.4723, Pseudomonas_E_qingdaonensis_S5_bc5__testmultiplegenomes.RAST.CDS.6136, Pseudomonas_E_qingdaonensis_S5_bc5__testmultiplegenomes.RAST.CDS.4113, Pseudomonas_E_qingdaonensis_S5_bc5__testmultiplegenomes.RAST.CDS.6276, Pseudomonas_E_qingdaonensis_S5_bc5__testmultiplegenomes.RAST.CDS.376, Pseudomonas_E_qingdaonensis_S5_bc5__testmultiplegenomes.RAST.CDS.5378, Pseudomonas_E_qingdaonensis_S5_bc5__testmultiplegenomes.RAST.CDS.1257, Pseudomonas_E_qingdaonensis_S5_bc5__testmultiplegenomes.RAST.CDS.5417, Pseudomonas_E_qingdaonensis_S5_bc5__testmultiplegenomes.RAST.CDS.4878, Pseudomonas_E_qingdaonensis_S5_bc5__testmultiplegenomes.RAST.CDS.973, Pseudomonas_E_qingdaonensis_S5_bc5__testmultiplegenomes.RAST.CDS.701, Pseudomonas_E_qingdaonensis_S5_bc5__testmultiplegenomes.RAST.CDS.3478, Pseudomonas_E_qingdaonensis_S5_bc5__testmultiplegenomes.RAST.CDS.3479, Pseudomonas_E_qingdaonensis_S5_bc5__testmultiplegenomes.RAST.CDS.3531, Pseudomonas_E_qingdaonensis_S5_bc5__testmultiplegenomes.RAST.CDS.4867, Pseudomonas_E_qingdaonensis_S5_bc5__testmultiplegenomes.RAST.CDS.5856, Pseudomonas_E_qingdaonensis_S5_bc5__testmultiplegenomes.RAST.CDS.4721, Pseudomonas_E_qingdaonensis_S5_bc5__testmultiplegenomes.RAST.CDS.4722, Pseudomonas_E_qingdaonensis_S5_bc5__testmultiplegenomes.RAST.CDS.4720, Pseudomonas_E_qingdaonensis_S5_bc5__testmultiplegenomes.RAST.CDS.4719, Pseudomonas_E_qingdaonensis_S5_bc5__testmultiplegenomes.RAST.CDS.2266, Pseudomonas_E_qingdaonensis_S5_bc5__testmultiplegenomes.RAST.CDS.4725, Pseudomonas_E_qingdaonensis_S5_bc5__testmultiplegenomes.RAST.CDS.2033, Pseudomonas_E_qingdaonensis_S5_bc5__testmultiplegenomes.RAST.CDS.2202, Pseudomonas_E_qingdaonensis_S5_bc5__testmultiplegenomes.RAST.CDS.4869, Pseudomonas_E_qingdaonensis_S5_bc5__testmultiplegenomes.RAST.CDS.4870, Pseudomonas_E_qingdaonensis_S5_bc5__testmultiplegenomes.RAST.CDS.377, Pseudomonas_E_qingdaonensis_S5_bc5__testmultiplegenomes.RAST.CDS.378